Nucleotide metabolism - Anopheles nili
KEGG pathway anil01232
Organism: Anopheles nili (Eukaryotes > Animals > Insects > Diptera)
The steps and any description are KEGG's general ones. This genome's genes are matched to them by orthology.
Only part of this genome's gene assignments is listed here.
Class: Pathway map

Adenine ribonucleotide biosynthesis, IMP => ADP,ATP (module M00049, complete in this genome)
1. IMP => N6-(1,2-Dicarboxyethyl)-AMP. GTP + IMP + L-Aspartate <=> GDP + Orthophosphate + N6-(1,2-Dicarboxyethyl)-AMP (R01135, EC 6.3.4.4). Catalysed by adenylosuccinate synthase: Adss (128721494).
2. N6-(1,2-Dicarboxyethyl)-AMP => AMP. N6-(1,2-Dicarboxyethyl)-AMP <=> Fumarate + AMP (R01083, EC 4.3.2.2). Catalysed by adenylosuccinate lyase: Adsl (128731227).
3. AMP <=> ADP. ATP + AMP <=> 2 ADP (R00127, EC 2.7.4.3). Catalysed by adenylate kinase: Ak6 (128729092). Alternatively: Nucleoside triphosphate + AMP <=> NDP + ADP (R00333, EC 2.7.4.10). Catalysed by nucleoside-triphosphate--adenylate kinase: Ak3 (128726084).
4. ADP <=> ATP. Reaction R00331.

Deoxyribonucleotide biosynthesis, ADP/GDP/CDP/UDP => dATP/dGTP/dCTP/dUTP (module M00053, partly present)
1. ADP => dADP. dADP + Thioredoxin disulfide + H2O <=> Thioredoxin + ADP (R02017, EC 1.17.4.1). Catalysed by ribonucleoside-diphosphate reductase subunit M1: RnrL (128723136); ribonucleoside-diphosphate reductase subunit M2: RnrS (128723312).
2. dADP <=> dATP. Reaction R01137.
3. New starting compound: GDP => dGDP. dGDP + Thioredoxin disulfide + H2O <=> GDP + Thioredoxin (R02019, EC 1.17.4.1). Catalysed by ribonucleoside-diphosphate reductase subunit M1: RnrL; ribonucleoside-diphosphate reductase subunit M2: RnrS.
4. dGDP <=> dGTP. Reaction R01857.
5. New starting compound: CDP => dCDP. dCDP + Thioredoxin disulfide + H2O <=> Thioredoxin + CDP (R02024, EC 1.17.4.1). Catalysed by ribonucleoside-diphosphate reductase subunit M1: RnrL; ribonucleoside-diphosphate reductase subunit M2: RnrS.
6. dCDP <=> dCTP. Reaction R02326.
7. New starting compound: UDP <=> dUDP. dUDP + Thioredoxin disulfide + H2O <=> Thioredoxin + UDP (R02018, EC 1.17.4.1). Catalysed by ribonucleoside-diphosphate reductase subunit M1: RnrL; ribonucleoside-diphosphate reductase subunit M2: RnrS.
8. dUDP <=> dUTP. Reaction R02331.

Further reactions
  dUTP => dUMP. dUTP + H2O <=> dUMP + Diphosphate (R02100, EC 3.6.1.23). Catalysed by dUTP diphosphatase: dUTPase (128725847).
  Xanthosine 5'-phosphate => GMP. ATP + Xanthosine 5'-phosphate + Ammonia <=> AMP + Diphosphate + GMP (R01230, EC 6.3.5.2). Catalysed by GMP synthase (glutamine-hydrolysing): bur (128727387).
  Xanthosine 5'-phosphate => GMP. ATP + Xanthosine 5'-phosphate + L-Glutamine + H2O <=> AMP + Diphosphate + GMP + L-Glutamate (R01231, EC 6.3.5.2). Catalysed by GMP synthase (glutamine-hydrolysing): bur.
  UMP <=> UDP. ATP + UMP <=> ADP + UDP (R00158, EC 2.7.4.14). Catalysed by UMP-CMP kinase: Dak1 (128730330).
  Guanine => Xanthine. Guanine + H2O <=> Xanthine + Ammonia (R01676, EC 3.5.4.3). Catalysed by guanine deaminase: DhpD (128724432).
  Adenine <=> AMP. AMP + Diphosphate <=> Adenine + 5-Phospho-alpha-D-ribose 1-diphosphate (R00190, EC 2.4.2.7). Catalysed by adenine phosphoribosyltransferase: Aprt (128725858).
  GDP => GMP. GDP + H2O <=> GMP + Orthophosphate (R00328, EC 3.6.1.6). Catalysed by ectonucleoside triphosphate diphosphohydrolase 5/6: NTPase (128727374).
  dGMP => Deoxyguanosine. dGMP + H2O <=> Deoxyguanosine + Orthophosphate (R01968, EC 3.1.3.89). Catalysed by 5'-deoxynucleotidase: 128725188.
  Uridine <=> Uracil. Uridine + Orthophosphate <=> Uracil + alpha-D-Ribose 1-phosphate (R01876, EC 2.4.2.3). Catalysed by uridine phosphorylase: 128728377.
  CMP <=> CDP. ATP + CMP <=> ADP + CDP (R00512, EC 2.7.4.14). Catalysed by UMP-CMP kinase: Dak1.
  Cytidine => Uridine. Cytidine + H2O <=> Uridine + Ammonia (R01878, EC 3.5.4.5). Catalysed by cytidine deaminase: 128722812.
  dUMP => Deoxyuridine. dUMP + H2O <=> Deoxyuridine + Orthophosphate (R02102, EC 3.1.3.89). Catalysed by 5'-deoxynucleotidase: 128725188.
  dCMP => Deoxycytidine. dCMP + H2O <=> Deoxycytidine + Orthophosphate (R01664, EC 3.1.3.89). Catalysed by 5'-deoxynucleotidase: 128725188.
  dCMP <=> dCDP. ATP + dCMP <=> ADP + dCDP (R01665, EC 2.7.4.14). Catalysed by UMP-CMP kinase: Dak1.
  Deoxycytidine => Deoxyuridine. Deoxycytidine + H2O <=> Deoxyuridine + Ammonia (R02485, EC 3.5.4.5). Catalysed by cytidine deaminase: 128722812.
  dTMP => Thymidine. dTMP + H2O <=> Thymidine + Orthophosphate (R01569, EC 3.1.3.89). Catalysed by 5'-deoxynucleotidase: 128725188.
  Adenosine <=> AMP. ATP + Adenosine <=> ADP + AMP (R00185, EC 2.7.1.20). Catalysed by adenosine kinase: Adk2 (128731083).
  XTP => Xanthosine 5'-phosphate. XTP + H2O <=> Xanthosine 5'-phosphate + Diphosphate (R02720, EC 3.6.1.66). Catalysed by XTP/dITP diphosphohydrolase: 128724125.
  dITP => 2'-Deoxyinosine 5'-phosphate. dITP + H2O <=> 2'-Deoxyinosine 5'-phosphate + Diphosphate (R03531, EC 3.6.1.66). Catalysed by XTP/dITP diphosphohydrolase: 128724125.
  2'-Deoxyinosine 5'-phosphate => Deoxyinosine. 2'-Deoxyinosine 5'-phosphate + H2O <=> Deoxyinosine + Orthophosphate (R12958, EC 3.1.3.89). Catalysed by 5'-deoxynucleotidase: 128725188.
  IDP => IMP. IDP + H2O <=> IMP + Orthophosphate (R00961, EC 3.6.1.6). Catalysed by ectonucleoside triphosphate diphosphohydrolase 5/6: NTPase.
  dAMP <=> dADP. ATP + dAMP <=> ADP + dADP (R01547, EC 2.7.4.3). Catalysed by adenylate kinase: Ak6.
  dAMP => Deoxyadenosine. dAMP + H2O <=> Deoxyadenosine + Orthophosphate (R02088, EC 3.1.3.89). Catalysed by 5'-deoxynucleotidase: 128725188.

Modules complete in this genome
  Adenine ribonucleotide biosynthesis, IMP => ADP,ATP (M00049)
